Pathway: Biosynthesis of secondary metabolites - Synechocystis sp. PCC 6803 PCC-N (part 2 of 3)
KEGG pathway sys01110
Organism: Synechocystis sp. PCC 6803 PCC-N (Prokaryotes > Bacteria > Cyanobacteriota > Synechocystis)
The steps and any description are KEGG's general ones. This genome's genes are matched to them by orthology.

## Phylloquinone biosynthesis, chorismate (+ phytyl-PP) => phylloquinol (module M00932, partly present)
7. 1,4-Dihydroxy-2-naphthoyl-CoA <=> 1,4-Dihydroxy-2-naphthoate. 1,4-Dihydroxy-2-naphthoyl-CoA + H2O <=> 1,4-Dihydroxy-2-naphthoate + CoA (R07262, EC 3.1.2.28). Catalysed by 1,4-dihydroxy-2-naphthoyl-CoA hydrolase: slr0204 (SYNPCCN_2463).
8. 1,4-Dihydroxy-2-naphthoate => 2-Carboxy-1,4-naphthoquinone. Reaction R12254. No gene is listed for this step.
9. 2-Carboxy-1,4-naphthoquinone + Phytyl diphosphate <=> 2-Phytyl-1,4-naphthoquinone. Phytyl diphosphate + 2-Carboxy-1,4-naphthoquinone <=> 2-Phytyl-1,4-naphthoquinone + Diphosphate + CO2 (R12255, EC 2.5.1.130). Catalysed by 2-carboxy-1,4-naphthoquinone phytyltransferase: menA (SYNPCCN_1453).
10. 2-Phytyl-1,4-naphthoquinone <=> Demethylphylloquinol. 2-Phytyl-1,4-naphthoquinone + NADPH + H+ <=> Demethylphylloquinol + NADP+ (R11061, EC 1.6.5.12). Catalysed by demethylphylloquinone reductase: ndh (SYNPCCN_1206).
11. Demethylphylloquinol <=> Phylloquinol. Demethylphylloquinol + S-Adenosyl-L-methionine <=> Phylloquinol + S-Adenosyl-L-homocysteine (R04994, EC 2.1.1.329). Catalysed by demethylphylloquinol methyltransferase: menG (SYNPCCN_0257).

## Riboflavin biosynthesis, plants and bacteria, GTP => riboflavin/FMN/FAD (module M00125, partly present)
1. GTP <=> 2,5-Diamino-6-(5-phospho-D-ribosylamino)pyrimidin-4(3H)-one. GTP + 4 H2O <=> Formate + 2,5-Diamino-6-(5-phospho-D-ribosylamino)pyrimidin-4(3H)-one + 2 Orthophosphate (R00425, EC 3.5.4.25). Catalysed by 3,4-dihydroxy 2-butanone 4-phosphate synthase / GTP cyclohydrolase II: ribA (SYNPCCN_1614).
2. 2,5-Diamino-6-(5-phospho-D-ribosylamino)pyrimidin-4(3H)-one <=> 5-Amino-6-(5'-phosphoribosylamino)uracil. 2,5-Diamino-6-(5-phospho-D-ribosylamino)pyrimidin-4(3H)-one + H2O <=> 5-Amino-6-(5'-phosphoribosylamino)uracil + Ammonia (R03459, EC 3.5.4.26). Catalysed by diaminohydroxyphosphoribosylaminopyrimidine deaminase / 5-amino-6-(5-phosphoribosylamino)uracil reductase: ribG (SYNPCCN_2330).
3. 5-Amino-6-(5'-phosphoribosylamino)uracil <=> 5-Amino-6-(5'-phospho-D-ribitylamino)uracil. 5-Amino-6-(5'-phospho-D-ribitylamino)uracil + NADP+ <=> 5-Amino-6-(5'-phosphoribosylamino)uracil + NADPH + H+ (R03458, EC 1.1.1.193). Catalysed by diaminohydroxyphosphoribosylaminopyrimidine deaminase / 5-amino-6-(5-phosphoribosylamino)uracil reductase: ribG.
4. 5-Amino-6-(5'-phospho-D-ribitylamino)uracil <=> 5-Amino-6-(1-D-ribitylamino)uracil. Reaction R07280. No gene is listed for this step.
5. New starting compound: D-Ribulose 5-phosphate <=> L-3,4-Dihydroxybutan-2-one 4-phosphate. D-Ribulose 5-phosphate <=> L-3,4-Dihydroxybutan-2-one 4-phosphate + Formate (R07281, EC 4.1.99.12). Catalysed by 3,4-dihydroxy 2-butanone 4-phosphate synthase / GTP cyclohydrolase II: ribA.
6. 5-Amino-6-(1-D-ribitylamino)uracil + L-3,4-Dihydroxybutan-2-one 4-phosphate <=> 6,7-Dimethyl-8-(D-ribityl)lumazine. 5-Amino-6-(1-D-ribitylamino)uracil + L-3,4-Dihydroxybutan-2-one 4-phosphate <=> 6,7-Dimethyl-8-(D-ribityl)lumazine + 2 H2O + Orthophosphate (R04457, EC 2.5.1.78). Catalysed by 6,7-dimethyl-8-ribityllumazine synthase: ribH (SYNPCCN_0992).
7. 6,7-Dimethyl-8-(D-ribityl)lumazine <=> Riboflavin. 2 6,7-Dimethyl-8-(D-ribityl)lumazine <=> Riboflavin + 5-Amino-6-(1-D-ribitylamino)uracil (R00066, EC 2.5.1.9). Catalysed by riboflavin synthase: ribC (SYNPCCN_2062).
8. Riboflavin <=> FMN. ATP + Riboflavin <=> ADP + FMN (R00549, EC 2.7.1.26). Catalysed by riboflavin kinase / FMN adenylyltransferase: ribF (SYNPCCN_1119).
9. FMN <=> FAD. ATP + FMN <=> Diphosphate + FAD (R00161, EC 2.7.7.2). Catalysed by riboflavin kinase / FMN adenylyltransferase: ribF.

## Shikimate pathway, phosphoenolpyruvate + erythrose-4P => chorismate (module M00022, partly present)
1. Phosphoenolpyruvate + D-Erythrose 4-phosphate <=> 2-Dehydro-3-deoxy-D-arabino-heptonate 7-phosphate. Phosphoenolpyruvate + D-Erythrose 4-phosphate + H2O <=> 2-Dehydro-3-deoxy-D-arabino-heptonate 7-phosphate + Orthophosphate (R01826, EC 2.5.1.54). Catalysed by 3-deoxy-7-phosphoheptulonate synthase: ccmA (SYNPCCN_0304).
2. 2-Dehydro-3-deoxy-D-arabino-heptonate 7-phosphate <=> 3-Dehydroquinate. 2-Dehydro-3-deoxy-D-arabino-heptonate 7-phosphate <=> 3-Dehydroquinate + Orthophosphate (R03083, EC 4.2.3.4). Catalysed by 3-dehydroquinate synthase: aroB (SYNPCCN_1492).
3. 3-Dehydroquinate <=> 3-Dehydroshikimate. 3-Dehydroquinate <=> 3-Dehydroshikimate + H2O (R03084, EC 4.2.1.10). Catalysed by 3-dehydroquinate dehydratase II: aroQ (SYNPCCN_0823).
4. 3-Dehydroshikimate <=> Shikimate. Reaction R02413. No gene is listed for this step.
5. Shikimate <=> Shikimate 3-phosphate. ATP + Shikimate <=> ADP + Shikimate 3-phosphate (R02412, EC 2.7.1.71). Catalysed by shikimate kinase: aroK (SYNPCCN_0235).
6. Shikimate 3-phosphate <=> 5-O-(1-Carboxyvinyl)-3-phosphoshikimate. Phosphoenolpyruvate + Shikimate 3-phosphate <=> Orthophosphate + 5-O-(1-Carboxyvinyl)-3-phosphoshikimate (R03460, EC 2.5.1.19). Catalysed by 3-phosphoshikimate 1-carboxyvinyltransferase: aroA (SYNPCCN_1904).
7. 5-O-(1-Carboxyvinyl)-3-phosphoshikimate <=> Chorismate. 5-O-(1-Carboxyvinyl)-3-phosphoshikimate <=> Chorismate + Orthophosphate (R01714, EC 4.2.3.5). Catalysed by chorismate synthase: aroC (SYNPCCN_0840).

## Glyoxylate cycle (module M00012, partly present)
1. Acetyl-CoA + Oxaloacetate <=> Citrate. Citrate + CoA <=> Acetyl-CoA + H2O + Oxaloacetate (R00351, EC 2.3.3.1, 2.3.3.5). Catalysed by citrate synthase: gltA (SYNPCCN_2296).
2. Citrate <=> cis-Aconitate. Citrate <=> cis-Aconitate + H2O (R01325, EC 4.2.1.3). Catalysed by aconitate hydratase 2 / 2-methylisocitrate dehydratase: slr0665 (SYNPCCN_2983).
3. cis-Aconitate <=> Isocitrate. Isocitrate <=> cis-Aconitate + H2O (R01900, EC 4.2.1.3). Catalysed by aconitate hydratase 2 / 2-methylisocitrate dehydratase: slr0665.
4. Isocitrate <=> Glyoxylate. Reaction R00479. No gene is listed for this step.
5. Acetyl-CoA + Glyoxylate => (S)-Malate. Reaction R00472 or R00473 then R10612. No gene is listed for this step.
6. (S)-Malate <=> Oxaloacetate. (S)-Malate + NAD+ <=> Oxaloacetate + NADH + H+ (R00342, EC 1.1.1.37). Catalysed by malate dehydrogenase: citH (SYNPCCN_2505).

## Pantothenate biosynthesis, valine/L-aspartate => pantothenate (module M00119, partly present)
1. L-Valine <=> 3-Methyl-2-oxobutanoic acid. Reaction R01214 (ilvE), as in step 5 of module M00019.
2. 3-Methyl-2-oxobutanoic acid <=> 2-Dehydropantoate. 5,10-Methylenetetrahydrofolate + 3-Methyl-2-oxobutanoic acid + H2O <=> Tetrahydrofolate + 2-Dehydropantoate (R01226, EC 2.1.2.11). Catalysed by 3-methyl-2-oxobutanoate hydroxymethyltransferase: panB (SYNPCCN_2848).
3. 2-Dehydropantoate <=> (R)-Pantoate. Reaction R02472. No gene is listed for this step.
4. New starting compound: L-Aspartate <=> beta-Alanine. L-Aspartate <=> beta-Alanine + CO2 (R00489, EC 4.1.1.11, 4.1.1.15). Catalysed by aspartate 1-decarboxylase: panD (SYNPCCN_2504); glutamate decarboxylase: gad (SYNPCCN_0488).
5. (R)-Pantoate + beta-Alanine <=> Pantothenate. ATP + (R)-Pantoate + beta-Alanine <=> AMP + Diphosphate + Pantothenate (R02473, EC 6.3.2.1). Catalysed by pantoate ligase / CMP/dCMP kinase: panC_kcy (SYNPCCN_1589).

## Trehalose biosynthesis, D-glucose-1P => trehalose (module M00565, partly present)
1. D-Glucose 1-phosphate <=> ADP-glucose. ATP + D-Glucose 1-phosphate <=> Diphosphate + ADP-glucose (R00948, EC 2.7.7.27). Catalysed by glucose-1-phosphate adenylyltransferase: agp (SYNPCCN_3114).
2. ADP-glucose <=> Amylose. ADP-glucose + Amylose <=> ADP + Amylose (R02421, EC 2.4.1.21). Catalysed by starch synthase: glgA (SYNPCCN_0047), glgA (SYNPCCN_2052).
3. Amylose <=> Starch (R02110, EC 2.4.1.18). Catalysed by 1,4-alpha-glucan branching enzyme: glgB (SYNPCCN_2108); 1,4-alpha-glucan branching enzyme: sll0735 (SYNPCCN_3035).
4. Starch <=> Maltodextrin. Starch + n H2O <=> (n+1) Maltodextrin (R11261, EC 3.2.1.68). Catalysed by isoamylase: glgX (SYNPCCN_0122), glgX (SYNPCCN_1077).
5. Maltodextrin <=> 1-alpha-D-[(1->4)-alpha-D-Glucosyl](n-1)-alpha-D-glucopyranoside. Reaction R01824. No gene is listed for this step.
6. 1-alpha-D-[(1->4)-alpha-D-Glucosyl](n-1)-alpha-D-glucopyranoside <=> alpha,alpha-Trehalose. Reaction R11256. No gene is listed for this step.

## Phenylalanine biosynthesis, chorismate => phenylpyruvate => phenylalanine (module M00024, partly present)
1. Chorismate <=> Prephenate (R01715, EC 5.4.99.5). Catalysed by chorismate mutase: aroH (SYNPCCN_2664).
2. Prephenate <=> Phenylpyruvate. Prephenate <=> Phenylpyruvate + H2O + CO2 (R01373, EC 4.2.1.51). Catalysed by prephenate dehydratase: pheA (SYNPCCN_0247).
3. Phenylpyruvate <=> L-Phenylalanine. L-Phenylalanine + 2-Oxoglutarate <=> Phenylpyruvate + L-Glutamate (R00694, EC 2.6.1.1, 2.6.1.9). Catalysed by aspartate aminotransferase: aspC (SYNPCCN_2295); histidinol-phosphate aminotransferase: hisC.

## Further reactions
trans,trans-Farnesyl diphosphate <=> Presqualene diphosphate. 2 trans,trans-Farnesyl diphosphate <=> Diphosphate + Presqualene diphosphate (R00702, EC 2.5.1.21). Catalysed by farnesyl-diphosphate farnesyltransferase: sll0513 (SYNPCCN_2855).
Presqualene diphosphate <=> Squalene. Presqualene diphosphate + NADPH + H+ <=> Diphosphate + Squalene + NADP+ (R02872, EC 2.5.1.21). Catalysed by farnesyl-diphosphate farnesyltransferase: sll0513.
Acetyl-CoA <=> Acetoacetyl-CoA. 2 Acetyl-CoA <=> CoA + Acetoacetyl-CoA (R00238, EC 2.3.1.9). Catalysed by acetyl-CoA C-acetyltransferase: thl (SYNPCCN_1305).
trans-Anhydromevalonate 5-phosphate <=> Isopentenyl phosphate. trans-Anhydromevalonate 5-phosphate <=> Isopentenyl phosphate + CO2 (R12895, EC 4.1.1.126). Catalysed by flavin prenyltransferase: ubiX (SYNPCCN_0182).
(5S,6S)-6-Amino-5-hydroxycyclohexa-1,3-diene-1-carboxylate <=> (1R,6S)-6-Amino-5-oxocyclohex-2-ene-1-carboxylate (R09707, EC 5.3.3.17). Catalysed by trans-2,3-dihydro-3-hydroxyanthranilate isomerase: slr1019 (SYNPCCN_0576).
D-Ribulose 1,5-bisphosphate <=> 2-Phosphoglycolate + 3-Phospho-D-glycerate. D-Ribulose 1,5-bisphosphate + Oxygen <=> 3-Phospho-D-glycerate + 2-Phosphoglycolate (R03140, EC 4.1.1.39). Catalysed by ribulose-bisphosphate carboxylase large chain: rbcL (SYNPCCN_2223); ribulose-bisphosphate carboxylase small chain: rbcS (SYNPCCN_2225).
2-Phosphoglycolate <=> Glycolate. 2-Phosphoglycolate + H2O <=> Glycolate + Orthophosphate (R01334, EC 3.1.3.18). Catalysed by phosphoglycolate phosphatase: slr1762 (SYNPCCN_0484), cbbZp (SYNPCCN_0990), slr0458 (SYNPCCN_3107).
Glycolate + Oxygen <=> Glyoxylate + Hydrogen peroxide (R00475, EC 1.1.3.15). Catalysed by glycolate dehydrogenase FAD-linked subunit: glcD (SYNPCCN_2290); glycolate dehydrogenase FAD-binding subunit: glcE (SYNPCCN_0281); glycolate dehydrogenase iron-sulfur subunit: glcF (SYNPCCN_0570).
Glycine <=> L-Serine. 5,10-Methylenetetrahydrofolate + Glycine + H2O <=> Tetrahydrofolate + L-Serine (R00945, EC 2.1.2.1). Catalysed by glycine hydroxymethyltransferase: gylA (SYNPCCN_0549).
Glycine <=> Ammonia. Glycine + Tetrahydrofolate + NAD+ <=> 5,10-Methylenetetrahydrofolate + Ammonia + CO2 + NADH + H+ (R01221, EC 1.4.1.27). Catalysed by glycine cleavage system P protein (glycine dehydrogenase): gcvP (SYNPCCN_1943); dihydrolipoyl dehydrogenase: phdD (SYNPCCN_0179); glycine cleavage system T protein (aminomethyltransferase): gcvT (SYNPCCN_2093); glycine cleavage system H protein: gcvH (SYNPCCN_1025).
Chorismate <=> 4-Hydroxybenzoate. 4-Hydroxybenzoate + Pyruvate <=> Chorismate (R01302, EC 4.1.3.40). Catalysed by chorismate lyase: ycf21 (SYNPCCN_0776).
4-Hydroxybenzoate + all-trans-Polyprenyl diphosphate <=> 4-Hydroxy-3-polyprenylbenzoate. all-trans-Polyprenyl diphosphate + 4-Hydroxybenzoate <=> 4-Hydroxy-3-polyprenylbenzoate + Diphosphate (R05000, EC 2.5.1.39). Catalysed by 4-hydroxybenzoate polyprenyltransferase: ubiA (SYNPCCN_2885).
4-Hydroxy-3-polyprenylbenzoate <=> 2-Polyprenylphenol. 2-Polyprenylphenol + CO2 <=> 4-Hydroxy-3-polyprenylbenzoate (R04985, EC 4.1.1.98). Catalysed by 4-hydroxy-3-polyprenylbenzoate decarboxylase: sll0936 (SYNPCCN_0301); flavin prenyltransferase: ubiX.
2-Polyprenyl-6-methoxyphenol <=> 2-Methoxy-6-all-trans-polyprenyl-1,4-benzoquinol. 2-Polyprenyl-6-methoxyphenol + Oxygen <=> 2-Methoxy-6-all-trans-polyprenyl-1,4-benzoquinol + H2O (R12658, EC 1.14.13.-). Catalysed by 2-octaprenyl-6-methoxyphenol hydroxylase: ubiH (SYNPCCN_0274).
D-Fructose 6-phosphate <=> D-Mannose 6-phosphate. D-Mannose 6-phosphate <=> D-Fructose 6-phosphate (R00772, EC 5.3.1.8). Catalysed by mannose-6-phosphate isomerase: manA (SYNPCCN_0833), rfbM (SYNPCCN_2358).
D-Mannose 6-phosphate <=> D-Mannose 1-phosphate (R01818, EC 5.4.2.8). Catalysed by mannose-1-phosphate guanylyltransferase / phosphomannomutase: sll1496 (SYNPCCN_2991).
D-Mannose 1-phosphate <=> GDP-mannose. GTP + D-Mannose 1-phosphate <=> Diphosphate + GDP-mannose (R00885, EC 2.7.7.13). Catalysed by mannose-1-phosphate guanylyltransferase: sll1558 (SYNPCCN_1803); mannose-1-phosphate guanylyltransferase: rfbM (SYNPCCN_1685); mannose-1-phosphate guanylyltransferase / phosphomannomutase: sll1496.
Uroporphyrinogen III <=> Precorrin 2. 2 S-Adenosyl-L-methionine + Uroporphyrinogen III <=> 2 S-Adenosyl-L-homocysteine + Precorrin 2 (R03194, EC 2.1.1.107). Catalysed by uroporphyrin-III C-methyltransferase: cobA (SYNPCCN_2429); uroporphyrinogen III methyltransferase / synthase: hemD.
Anthraniloyl-CoA <=> 2-Methylquinolin-4-ol. Anthraniloyl-CoA + 2 Malonyl-CoA <=> 2-Methylquinolin-4-ol + 3 CO2 + 3 CoA (R12049, EC 2.3.1.-). Catalysed by acyl carrier protein: acpP (SYNPCCN_0737).
Indoleglycerol phosphate <=> Indole. Indoleglycerol phosphate <=> Indole + D-Glyceraldehyde 3-phosphate (R02340, EC 4.2.1.20). Catalysed by tryptophan synthase alpha chain: trpA; tryptophan synthase beta chain: trpB.
L-Methionine <=> S-Adenosyl-L-methionine. Orthophosphate + Diphosphate + S-Adenosyl-L-methionine <=> ATP + L-Methionine + H2O (R00177, EC 2.5.1.6). Catalysed by S-adenosylmethionine synthetase: metX (SYNPCCN_0311).
L-Arogenate <=> L-Tyrosine. L-Arogenate + NADP+ <=> L-Tyrosine + CO2 + NADPH + H+ (R00733, EC 1.3.1.78). Catalysed by arogenate dehydrogenase (NADP+): tyrA (SYNPCCN_1393).
L-Arogenate <=> L-Phenylalanine. L-Arogenate <=> L-Phenylalanine + H2O + CO2 (R00691, EC 4.2.1.51). Catalysed by prephenate dehydratase: pheA.
2-Methyl-6-solanyl-1,4-benzoquinol <=> Plastoquinol-9. S-Adenosyl-L-methionine + 2-Methyl-6-solanyl-1,4-benzoquinol <=> S-Adenosyl-L-homocysteine + Plastoquinol-9 (R10709, EC 2.1.1.295). Catalysed by MPBQ/MSBQ methyltransferase: sll0418.
L-Histidine => Hercynine. L-Histidine + 3 S-Adenosyl-L-methionine + H+ <=> Hercynine + 3 S-Adenosyl-L-homocysteine (R01169, EC 2.1.1.44). Catalysed by L-histidine Nalpha-methyltransferase: slr0865 (SYNPCCN_1234).
trans,trans-Farnesyl diphosphate <=> di-trans,poly-cis-Undecaprenyl diphosphate. trans,trans-Farnesyl diphosphate + 8 Isopentenyl diphosphate <=> di-trans,poly-cis-Undecaprenyl diphosphate + 8 Diphosphate (R06447, EC 2.5.1.31). Catalysed by undecaprenyl diphosphate synthase: sll0506 (SYNPCCN_2864).
Acyl-carrier protein + Malonyl-CoA <=> Malonyl-[acyl-carrier protein]. Malonyl-CoA + Acyl-carrier protein <=> CoA + Malonyl-[acyl-carrier protein] (R01626, EC 2.3.1.39). Catalysed by [acyl-carrier-protein] S-malonyltransferase: fabD (SYNPCCN_0693).
Acetyl-CoA <=> Malonyl-CoA. ATP + Acetyl-CoA + HCO3- <=> ADP + Orthophosphate + Malonyl-CoA (R00742, EC 6.4.1.2). Catalysed by acetyl-CoA carboxylase, biotin carboxylase subunit: accC (SYNPCCN_2333); acetyl-CoA carboxylase carboxyl transferase subunit alpha: accA (SYNPCCN_3046); acetyl-CoA carboxylase carboxyl transferase subunit beta: accD (SYNPCCN_2126); acetyl-CoA carboxylase biotin carboxyl carrier protein: accB (SYNPCCN_2286).
Acetaldehyde <=> Acetate. Acetaldehyde + NAD+ + H2O <=> Acetate + NADH + H+ (R00710, EC 1.2.1.3). Catalysed by aldehyde dehydrogenase (NAD+): slr0091 (SYNPCCN_2600).
Acetate <=> Acetyl-CoA. ATP + Acetate + CoA <=> AMP + Diphosphate + Acetyl-CoA (R00235, EC 6.2.1.1). Catalysed by acetyl-CoA synthetase: acs (SYNPCCN_2534).
cis-beta-D-Glucosyl-2-hydroxycinnamate <=> cis-2-Hydroxycinnamate. cis-beta-D-Glucosyl-2-hydroxycinnamate + H2O <=> cis-2-Hydroxycinnamate + D-Glucose (R04998, EC 3.2.1.21). Catalysed by beta-glucosidase: bgl (SYNPCCN_1859).
Malonyl-CoA <=> Dodecanoyl-[acyl-carrier protein]. Malonyl-CoA + Acetyl-CoA <=> Dodecanoyl-[acyl-carrier protein] (R11671). Catalysed by 3-oxoacyl-[acyl-carrier protein] reductase: fabG (SYNPCCN_1039), fabG (SYNPCCN_2136); enoyl-[acyl-carrier protein] reductase I: envM (SYNPCCN_0460); [acyl-carrier-protein] S-malonyltransferase: fabD.
L-Aspartate <=> Oxaloacetate. L-Aspartate + 2-Oxoglutarate <=> Oxaloacetate + L-Glutamate (R00355, EC 2.6.1.1). Catalysed by aspartate aminotransferase: aspC.
Pyruvate <=> Phosphoenolpyruvate. ATP + Pyruvate + H2O <=> AMP + Phosphoenolpyruvate + Orthophosphate (R00199, EC 2.7.9.2). Catalysed by pyruvate, water dikinase: ppsA (SYNPCCN_2703).
Pyruvate <=> Phosphoenolpyruvate. ATP + Pyruvate <=> ADP + Phosphoenolpyruvate (R00200, EC 2.7.1.40). Catalysed by pyruvate kinase: pykF (SYNPCCN_0999), pykF (SYNPCCN_2657).
Pyruvate <=> Acetyl-CoA. Pyruvate + CoA + NAD+ <=> Acetyl-CoA + CO2 + NADH + H+ (R00209, EC 1.2.1.104). Catalysed by pyruvate dehydrogenase E1 component subunit alpha: slr1934 (SYNPCCN_2019); pyruvate dehydrogenase E1 component subunit beta: pdhB (SYNPCCN_0870); dihydrolipoyl dehydrogenase: phdD; pyruvate dehydrogenase E2 component (dihydrolipoyllysine-residue acetyltransferase): odhB (SYNPCCN_2041).
Pyruvate <=> Acetyl-CoA. 2 Reduced ferredoxin + Acetyl-CoA + CO2 + 2 H+ <=> 2 Oxidized ferredoxin + Pyruvate + CoA (R01196, EC 1.2.7.1). Catalysed by pyruvate-ferredoxin/flavodoxin oxidoreductase: nifJ (SYNPCCN_2809).
4-Coumarate <=> 4-Hydroxystyrene. 4-Coumarate <=> 4-Hydroxystyrene + CO2 (R02952, EC 4.1.1.102). Catalysed by flavin prenyltransferase: ubiX.
Sinapyl alcohol <=> Syringyl lignin (R03919, EC 1.11.1.21). Catalysed by catalase-peroxidase: katG (SYNPCCN_1398).
L-Tyrosine <=> 3-(4-Hydroxyphenyl)pyruvate. L-Tyrosine + 2-Oxoglutarate <=> 3-(4-Hydroxyphenyl)pyruvate + L-Glutamate (R00734, EC 2.6.1.1, 2.6.1.9). Catalysed by aspartate aminotransferase: aspC; histidinol-phosphate aminotransferase: hisC.
Coniferyl alcohol <=> Guaiacyl lignin (R02596, EC 1.11.1.21). Catalysed by catalase-peroxidase: katG.
4-Coumaryl alcohol <=> p-Hydroxyphenyl lignin (R04007, EC 1.11.1.21). Catalysed by catalase-peroxidase: katG.
Geranylgeranyl diphosphate <=> Phytyl diphosphate. Geranylgeranyl diphosphate + 3 H+ + 3 NADPH <=> Phytyl diphosphate + 3 NADP+ (R02063, EC 1.3.1.83). Catalysed by geranylgeranyl diphosphate/geranylgeranyl-bacteriochlorophyllide a reductase: chlP (SYNPCCN_1763).
Geranylgeranyl diphosphate <=> all-trans-Nonaprenyl diphosphate. Geranylgeranyl diphosphate + 5 Isopentenyl diphosphate <=> all-trans-Nonaprenyl diphosphate + 5 Diphosphate (R09251, EC 2.5.1.85). Catalysed by all-trans-nonaprenyl-diphosphate synthase: sds (SYNPCCN_0001).
Dimethylallyl diphosphate <=> tRNA containing 6-isopentenyladenosine. Dimethylallyl diphosphate + tRNA adenine <=> Diphosphate + tRNA containing 6-isopentenyladenosine (R01122, EC 2.5.1.75). Catalysed by tRNA dimethylallyltransferase: miaA (SYNPCCN_1539).
Dimethylallyl diphosphate <=> 1-Hydroxy-2-methyl-2-butenyl 4-diphosphate. Dimethylallyl diphosphate + 2 Oxidized ferredoxin + H2O <=> 1-Hydroxy-2-methyl-2-butenyl 4-diphosphate + 2 Reduced ferredoxin + 2 H+ (R08210, EC 1.17.7.4). Catalysed by 4-hydroxy-3-methylbut-2-en-1-yl diphosphate reductase: slr0348.
2-Oxoglutarate <=> Succinyl-CoA. 2-Oxoglutarate + CoA + NAD+ <=> Succinyl-CoA + CO2 + NADH + H+ (R08549, EC 1.2.1.105). Catalysed by dihydrolipoyl dehydrogenase: phdD.
L-Glutamate <=> 2-Oxoglutarate. 2 L-Glutamate + NADP+ <=> L-Glutamine + 2-Oxoglutarate + NADPH + H+ (R00114, EC 1.4.1.13). Catalysed by glutamate synthase (NADPH) small chain: gltD (SYNPCCN_0201).
L-Glutamate <=> L-Glutamyl 5-phosphate. ATP + L-Glutamate <=> ADP + L-Glutamyl 5-phosphate (R00239, EC 2.7.2.11). Catalysed by glutamate 5-kinase: proB (SYNPCCN_0521).
L-Glutamate <=> N-Acetyl-L-glutamate. Acetyl-CoA + L-Glutamate <=> CoA + N-Acetyl-L-glutamate (R00259, EC 2.3.1.1). Catalysed by glutamate N-acetyltransferase / amino-acid N-acetyltransferase: argJ (SYNPCCN_1632).
N-Acetyl-L-glutamate <=> N-Acetyl-L-glutamate 5-phosphate. ATP + N-Acetyl-L-glutamate <=> ADP + N-Acetyl-L-glutamate 5-phosphate (R02649, EC 2.7.2.8). Catalysed by acetylglutamate kinase: argB (SYNPCCN_0781).
Uroporphyrinogen I <=> Coproporphyrinogen I. Uroporphyrinogen I <=> Coproporphyrinogen I + 4 CO2 (R04972, EC 4.1.1.37). Catalysed by uroporphyrinogen decarboxylase: hemE.
Protoporphyrin <=> Magnesium protoporphyrin. ATP + Protoporphyrin + Magnesium cation + H2O <=> ADP + Orthophosphate + Magnesium protoporphyrin + 2 H+ (R03877, EC 6.6.1.1). Catalysed by magnesium chelatase subunit H: chlH (SYNPCCN_0464); magnesium chelatase subunit D: chlD (SYNPCCN_0211); magnesium chelatase subunit I: chlI (SYNPCCN_0591).
Magnesium protoporphyrin <=> Magnesium protoporphyrin monomethyl ester. S-Adenosyl-L-methionine + Magnesium protoporphyrin <=> S-Adenosyl-L-homocysteine + Magnesium protoporphyrin monomethyl ester (R04237, EC 2.1.1.11). Catalysed by magnesium-protoporphyrin O-methyltransferase: chlM (SYNPCCN_2847).
Magnesium protoporphyrin monomethyl ester <=> 13(1)-Hydroxy-magnesium-protoporphyrin IX 13-monomethyl ester. Magnesium protoporphyrin monomethyl ester + NADPH + H+ + Oxygen <=> 13(1)-Hydroxy-magnesium-protoporphyrin IX 13-monomethyl ester + NADP+ + H2O (R06265, EC 1.14.13.81). Catalysed by magnesium-protoporphyrin IX monomethyl ester (oxidative) cyclase: sll1214 (SYNPCCN_0005), chlAII (SYNPCCN_1644).
13(1)-Hydroxy-magnesium-protoporphyrin IX 13-monomethyl ester <=> 13(1)-Oxo-magnesium-protoporphyrin IX 13-monomethyl ester. 13(1)-Hydroxy-magnesium-protoporphyrin IX 13-monomethyl ester + NADPH + H+ + Oxygen <=> 13(1)-Oxo-magnesium-protoporphyrin IX 13-monomethyl ester + NADP+ + 2 H2O (R06266, EC 1.14.13.81). Catalysed by magnesium-protoporphyrin IX monomethyl ester (oxidative) cyclase: sll1214, chlAII.
13(1)-Oxo-magnesium-protoporphyrin IX 13-monomethyl ester <=> Divinylprotochlorophyllide. 13(1)-Oxo-magnesium-protoporphyrin IX 13-monomethyl ester + NADPH + H+ + Oxygen <=> Divinylprotochlorophyllide + NADP+ + 2 H2O (R06267, EC 1.14.13.81). Catalysed by magnesium-protoporphyrin IX monomethyl ester (oxidative) cyclase: sll1214, chlAII.
13(1)-Oxo-magnesium-protoporphyrin IX 13-monomethyl ester <=> Divinylprotochlorophyllide. 13(1)-Oxo-magnesium-protoporphyrin IX 13-monomethyl ester + S-Adenosyl-L-methionine <=> Divinylprotochlorophyllide + 5'-Deoxyadenosine + L-Methionine (R06270, EC 1.21.98.3). Catalysed by anaerobic magnesium-protoporphyrin IX monomethyl ester cyclase: chlE (SYNPCCN_2492).
13(1)-Hydroxy-magnesium-protoporphyrin IX 13-monomethyl ester <=> 13(1)-Oxo-magnesium-protoporphyrin IX 13-monomethyl ester. 13(1)-Hydroxy-magnesium-protoporphyrin IX 13-monomethyl ester + S-Adenosyl-L-methionine <=> 13(1)-Oxo-magnesium-protoporphyrin IX 13-monomethyl ester + 5'-Deoxyadenosine + L-Methionine (R06269, EC 1.21.98.3). Catalysed by anaerobic magnesium-protoporphyrin IX monomethyl ester cyclase: chlE.
Magnesium protoporphyrin monomethyl ester <=> 13(1)-Hydroxy-magnesium-protoporphyrin IX 13-monomethyl ester. Magnesium protoporphyrin monomethyl ester + S-Adenosyl-L-methionine + H2O <=> 13(1)-Hydroxy-magnesium-protoporphyrin IX 13-monomethyl ester + 5'-Deoxyadenosine + L-Methionine (R06268, EC 1.21.98.3). Catalysed by anaerobic magnesium-protoporphyrin IX monomethyl ester cyclase: chlE.
Biliverdin <=> (3Z)-Phycocyanobilin. Biliverdin + 4 Reduced ferredoxin <=> (3Z)-Phycocyanobilin + 4 Oxidized ferredoxin (R05817, EC 1.3.7.5). Catalysed by phycocyanobilin:ferredoxin oxidoreductase: slr0116 (SYNPCCN_2689).
Heme <=> Heme O. Heme + H2O + trans,trans-Farnesyl diphosphate <=> Heme O + Diphosphate (R07411, EC 2.5.1.141). Catalysed by heme o synthase: ctaB (SYNPCCN_1605).
Heme O <=> Heme A. Heme O + H2O + 2 Acceptor <=> Heme A + 2 Reduced acceptor (R07412, EC 1.17.99.9). Catalysed by heme a synthase: sll1898 (SYNPCCN_1606).
Heme <=> Biliverdin. Heme + 6 Reduced ferredoxin + 3 Oxygen + 6 H+ <=> Biliverdin + Fe2+ + CO + 6 Oxidized ferredoxin + 3 H2O (R11579, EC 1.14.15.20). Catalysed by heme oxygenase (biliverdin-producing, ferredoxin): ho1 (SYNPCCN_0288), ho2 (SYNPCCN_1643).
3-Phospho-D-glycerate <=> 3-Phospho-D-glyceroyl phosphate. ATP + 3-Phospho-D-glycerate <=> ADP + 3-Phospho-D-glyceroyl phosphate (R01512, EC 2.7.2.3). Catalysed by phosphoglycerate kinase: pgk (SYNPCCN_1948).
3-Phospho-D-glycerate <=> 3-Phosphonooxypyruvate. 3-Phospho-D-glycerate + NAD+ <=> 3-Phosphonooxypyruvate + NADH + H+ (R01513, EC 1.1.1.95). Catalysed by D-3-phosphoglycerate dehydrogenase / 2-oxoglutarate reductase: serA (SYNPCCN_1301), slr2123 (SYNPCCN_1483).
L-Serine <=> Pyruvate. L-Serine <=> Pyruvate + Ammonia (R00220, EC 4.3.1.19). Catalysed by threonine dehydratase: ilvA (SYNPCCN_0831).
L-Homocysteine <=> L-Methionine. 5-Methyltetrahydrofolate + L-Homocysteine <=> Tetrahydrofolate + L-Methionine (R00946, EC 2.1.1.13). Catalysed by 5-methyltetrahydrofolate--homocysteine methyltransferase: metH (SYNPCCN_2473).
2-(2'-Methylthio)ethylmalic acid <=> 3-(2'-Methylthio)ethylmalic acid (R08620, EC 4.2.1.170). Catalysed by 3-isopropylmalate/(R)-2-methylmalate dehydratase large subunit: leuC.
2-Oxo-5-methylthiopentanoic acid <=> Homomethionine. 2-Oxo-5-methylthiopentanoic acid + L-Amino acid <=> Homomethionine + 2-Oxo acid (R08622, EC 2.6.1.-). Catalysed by branched-chain amino acid aminotransferase: ilvE.
D-Glycerate <=> 2-Phospho-D-glycerate. D-Glycerate + ATP <=> 2-Phospho-D-glycerate + ADP (R08572, EC 2.7.1.165). Catalysed by glycerate 2-kinase: slr1840 (SYNPCCN_0873).
2-Phospho-D-glycerate <=> Phosphoenolpyruvate. 2-Phospho-D-glycerate <=> Phosphoenolpyruvate + H2O (R00658, EC 4.2.1.11). Catalysed by enolase 1/2/3: eno (SYNPCCN_3041).
2-Phospho-D-glycerate <=> 3-Phospho-D-glycerate (R01518, EC 5.4.2.12). Catalysed by 2,3-bisphosphoglycerate-independent phosphoglycerate mutase: yibO (SYNPCCN_2038).
Ammonia <=> Carbamoyl phosphate. ATP + Ammonia + HCO3- <=> ADP + Carbamoyl phosphate + H2O (R00150, EC 2.7.2.2). Catalysed by carbamate kinase: arcC (SYNPCCN_3145).
